One subsystem of 2014_09_11_model (marichards/methanococcus), a genome-scale metabolic model of an organism or community that the file does not name: 14 reactions and 10 genes.
The model file names no subsystems; reactions are grouped by the subsystem or pathway that their identifiers have in BiGG, VMH, KEGG or MetaCyc, so a group may be only a fragment of its pathway.

reaction | equation | compartment | EC | gene rule | PMID
3-Carboxy-3-hydroxy-4-methylpentanoate 3-methyl-2-oxobutanoate-lyase | Acetyl-CoA + H2O + 3-Methyl-2-oxobutanoate → H + CoA + 2-Isopropylmalate | cytosol | 2.3.3.13, 4.1.3.12 | mmp1063 | -
2-Isopropylmalate hydro-lyase | 2-Isopropylmalate ⇌ H2O + 2-Isopropylmaleate | cytosol | 4.2.1.33 | mmp0136 or mmp1149 | -
3-Isopropylmalate hydro-lyase | 3-Isopropylmalate ⇌ H2O + 2-Isopropylmaleate | cytosol | 4.2.1.33 | mmp1149 and mmp0136 | -
(R)-2,3-Dihydroxy-3-methylpentanoate hydro-lyase | 2_3-Dihydroxy-3-methylvalerate → H2O + 3MOP | cytosol | 4.2.1.9 | mmp0318 | -
3-Isopropylmalate:NAD+ oxidoreductase | NAD + 3-Isopropylmalate ⇌ H + NADH + 2-isopropyl-3-oxosuccinate | cytosol | 1.1.1.85 | mmp0539 | -
2-Oxo-4-methyl-3-carboxypentanoate decarboxylation | H + 2-isopropyl-3-oxosuccinate → CO2 + 4MOP | cytosol | - | - | -
(R)-2,3-Dihydroxy-3-methylpentanoate:NADP+ oxidoreductase | NADP + 2_3-Dihydroxy-3-methylvalerate ⇌ H + NADPH + R-3-Hydroxy-3-methyl-2-oxopentanoate | cytosol | 1.1.1.86 | mmp0654 | -
(S)-2-Aceto-2-hydroxybutanoate:NADP+ oxidoreductase (isomerizing) | 2-Aceto-2-hydroxybutanoate ⇌ R-3-Hydroxy-3-methyl-2-oxopentanoate | cytosol | 1.1.1.86, 5.4.99.3 | mmp0654 | -
(R)-2,3-Dihydroxy-3-methylbutanoate:NADP+ oxidoreductase | NADP + 2_3-Dihydroxy-isovalerate ⇌ H + NADPH + 2-Oxo-3-hydroxyisovalerate | cytosol | 1.1.1.86 | mmp0654 | -
Citramalate_synthase | Acetyl-CoA + H2O + Pyruvate → H + CoA + Citramalate | cytosol | 2.3.1.182 | mmp1018 | -
(R)-2-Methylmalate hydro-lyase | Citramalate ⇌ H2O + Citraconate | cytosol | 4.2.1.35 | mmp1149 | -
Isopropylmalate_isomerase | H2O + Citraconate ⇌ D-erythro-3-methylmalate | cytosol | - | mmp1480 | -
Methylmalate_dehydrogenase | NAD + D-erythro-3-methylmalate ⇌ CO2 + NADH + 2-Oxobutyrate | cytosol | 1.1.1.85 | mmp0539 | -
2-aceto-2-hydroxybutanoate synthase | H + Pyruvate + 2-Oxobutyrate → CO2 + 2-Aceto-2-hydroxybutanoate | cytosol | 2.2.1.6 | mmp0650 or mmp0651 | -

Subsystem: Valine, leucine and isoleucine biosynthesis